seed:Heme and Siroheme Biosynthesis/Uroporphyrinogen III to Protoporphyrin in Escherichia coli K-12
Subsystem of Escherichia coli str. K-12 substr. MG1655 merged with RP_model_1_1 (brsynth/rptools), a genome-scale metabolic model of Escherichia coli K-12. It holds 13 reactions and 12 genes.
The model file names no subsystems; reactions are grouped by the subsystem or pathway that their identifiers have in BiGG, VMH, KEGG or MetaCyc, so a group may be only a fragment of its pathway.

1. R1D4F4F2, EC 1.2.1.70
   H(+) + NADPH + Glu-tRNA(Glu) → (S)-4-amino-5-oxopentanoate + NADP(+) + tRNA(Glu)  (cytoplasm)
   Genes: HEM1_ECOLI

2. R8B9B0F03, EC 5.4.3.8
   (S)-4-amino-5-oxopentanoate ⇌ 5-aminolevulinate  (cytoplasm)
   Genes: GSA_ECOLI

3. RBC32739D, EC 4.2.1.24
   2 5-aminolevulinate → H(+) + 2 H2O + porphobilinogen  (cytoplasm)
   Genes: HEM2_ECOLI

4. R1F7067FD, EC 2.5.1.61, 4.3.1.8
   H2O + 4 porphobilinogen → 4 NH4(+) + preuroporphyrinogen(8-)  (cytoplasm)
   Genes: HEM3_ECOLI

5. R40D1D1F, EC 4.2.1.75
   preuroporphyrinogen(8-) → H2O + uroporphyrinogen III  (cytoplasm)
   Genes: HEM4_ECOLI

6. R4799A1CC, EC 4.1.1.37
   4 H(+) + uroporphyrinogen III → 4 CO2 + coproporphyrinogen III  (cytoplasm)
   Genes: DCUP_ECOLI

7. R8C29940F, EC 1.3.98.3, 1.3.99.22
   2 S-adenosyl-L-methionine + coproporphyrinogen III → 2 CO2 + 2 5'-deoxyadenosine + protoporphyrinogen IX + 2 L-methionine  (cytoplasm)
   Genes: HEMN_ECOLI

8. R585D4905, EC 1.3.3.4
   2 protoporphyrinogen IX + 3 O2 → 6 H2O + 2 protoporphyrin IX  (cytoplasm)
   Genes: HEMG_ECOLI

9. RE7CA1416, EC 1.3.3.3
   2 H(+) + O2 + coproporphyrinogen III → 2 CO2 + 2 H2O + protoporphyrinogen IX  (cytoplasm)
   Genes: HEM6_ECOLI

10. RC2158FA0, EC 2.1.1.107
   2 S-adenosyl-L-methionine + uroporphyrinogen III → H(+) + 2 S-adenosyl-L-homocysteine + precorrin-2  (cytoplasm)
   Genes: CYSG_ECOLI or HEMX_ECOLI

11. RC5502FE5, EC 1.3.1.76
   precorrin-2 + NAD(+) → 2 H(+) + NADH + sirohydrochlorin  (cytoplasm)
   Genes: CYSG_ECOLI

12. RA52020E4, EC 4.99.1.4
   Fe(2+) + sirohydrochlorin → 2 H(+) + siroheme  (cytoplasm)
   Genes: CYSG_ECOLI

13. RB9D38C7E, EC 6.1.1.17, 6.1.1.24
   ATP + L-glutamate + tRNA(Glu) → diphosphate + AMP + Glu-tRNA(Glu)  (cytoplasm)
   Genes: SYE_ECOLI

Genes: HEM1_ECOLI, HEM3_ECOLI, HEM4_ECOLI, DCUP_ECOLI, HEMG_ECOLI, GSA_ECOLI, HEMN_ECOLI, CYSG_ECOLI, SYE_ECOLI, HEM2_ECOLI, HEMX_ECOLI, HEM6_ECOLI